Tyrosine metabolism in Clostridium hathewayi DSM 13479
Subsystem of AGORA2 Clostridium hathewayi DSM 13479, a genome-scale metabolic model of Clostridium hathewayi DSM 13479, version 2.01. It holds 4 reactions and 15 genes.

1. 3, 4-Dihydroxyphenylethyleneglycol:NAD+ Oxidoreductase, EC 1.1.1.1
   3,4-Dihydroxymandelaldehyde + H+ + NADH <-> 3,4-Dihydroxyphenylethyleneglycol + NAD+  (cytosol)
   Genes: g.26553.CDS.1792 or g.26553.CDS.3783 or g.26553.CDS.3423 or g.26553.CDS.2998 or g.26553.CDS.4394 or g.26553.CDS.4616 or g.26553.CDS.1907 or g.26553.CDS.4806

2. prephenate dehydrogenase, EC 1.3.1.12
   NAD+ + Prephenate -> 3-(4-hydroxyphenyl)pyruvate + CO2 + NADH  (cytosol)
   Genes: g.26553.CDS.4376

3. Tyrosine Transaminase, EC 2.6.1.1, 2.6.1.5, 2.6.1.57, 2.6.1.9
   2-Oxoglutarate + L-tyrosine <-> 3-(4-hydroxyphenyl)pyruvate + L-glutamate  (cytosol)
   Genes: (g.26553.CDS.6147 or g.26553.CDS.2620 or g.26553.CDS.3688 or g.26553.CDS.407) or ((g.26553.CDS.2260 or g.26553.CDS.5619) and unknown gene)

4. PrephenateNADP+ oxidoreductase(decarboxylating), EC 1.3.1.13
   NADP+ + Prephenate -> 3-(4-hydroxyphenyl)pyruvate + CO2 + NADPH  (cytosol)
   Genes: g.26553.CDS.4376

Genes: g.26553.CDS.1792, g.26553.CDS.3783, g.26553.CDS.3423, g.26553.CDS.2998, g.26553.CDS.4394, g.26553.CDS.4616, g.26553.CDS.1907, g.26553.CDS.4806, g.26553.CDS.4376, g.26553.CDS.6147, g.26553.CDS.2620, g.26553.CDS.3688, g.26553.CDS.407, g.26553.CDS.2260, g.26553.CDS.5619